Pyruvate metabolism in an organism or community that the file does not name
Subsystem of C1R06 (sirno/niche_expansion_data), a genome-scale metabolic model of an organism or community that the file does not name. It holds 14 reactions and 24 genes.
The model file names no subsystems; reactions are grouped by the subsystem or pathway that their identifiers have in BiGG, VMH, KEGG or MetaCyc, so a group may be only a fragment of its pathway.

- Acetate + ATP <=> Acetyl phosphate + ADP in the cytosol. Acetate kinase (EC 2.7.2.15), encoded by SEED_fig_6666666_304724_peg_3179 or SEED_fig_6666666_304724_peg_491.
- Acetyl-CoA + Phosphate <=> Acetyl phosphate + CoA in the cytosol. Phosphotransacetylase (EC 2.3.1.8), encoded by SEED_fig_6666666_304724_peg_315 or SEED_fig_6666666_304724_peg_3178.
- Acetate + ATP + CoA => Acetyl-CoA + AMP + Diphosphate in the cytosol. Acetyl-CoA synthetase (EC 6.2.1.1), encoded by SEED_fig_6666666_304724_peg_3916.
- Acetaldehyde + CoA + NAD+ <=> Acetyl-CoA + H+ + NADH in the cytosol. Acetaldehyde dehydrogenase (acetylating) (EC 1.2.1.10), encoded by SEED_fig_6666666_304724_peg_212 or SEED_fig_6666666_304724_peg_3586.
- Acetate + Succinyl-CoA <=> Acetyl-CoA + Succinate in the cytosol. Succinyl-CoA:acetate CoA transferase (EC 2.8.3.18), encoded by SEED_fig_6666666_304724_peg_3278.
- Acetol + H+ + NADPH => (S)-Propane-1,2-diol + NADP+ in the cytosol. Aldose reductase (acetol), no gene assigned.
- FAD + L-Malate => FADH2 + Oxaloacetate in the cytosol. (S)-Malate:(acceptor) oxidoreductase (EC 1.1.5.4), encoded by SEED_fig_6666666_304724_peg_1801.
- H+ + Oxaloacetate => CO2 + Pyruvate in the cytosol. Oxaloacetate decarboxylase (EC 4.1.1.3), encoded by SEED_fig_6666666_304724_peg_1123 or SEED_fig_6666666_304724_peg_294 or (SEED_fig_6666666_304724_peg_3953 and SEED_fig_6666666_304724_peg_3954).
- CoA + Pyruvate => Acetyl-CoA + Formate in the cytosol. Pyruvate formate lyase (EC 2.3.1.54), encoded by SEED_fig_6666666_304724_peg_159.
- CoA + H+ + Pyruvate + Flavodoxin (oxidized) - obsolete => Acetyl-CoA + CO2 + Flavodoxin (reduced) - obsolete in the cytosol. Pyruvate flavodoxin oxidoreductase (EC 1.2.7.-, 1.2.7.1), encoded by SEED_fig_6666666_304724_peg_124 or SEED_fig_6666666_304724_peg_134 or SEED_fig_6666666_304724_peg_530.
- CoA + 2 Flavodoxin semi oxidized + Pyruvate => Acetyl-CoA + CO2 + 2 Flavodoxin reduced + H+ in the cytosol. Pyruvate synthase, encoded by SEED_fig_6666666_304724_peg_134.
- ATP [cytosol] + H2O [cytosol] + Sodium [cytosol] => ADP [cytosol] + H+ [cytosol] + Phosphate [cytosol] + Sodium [extracellular space]. Sodium transport out via ABC system (EC 3.6.3.15, 3.6.3.7), encoded by SEED_fig_6666666_304724_peg_273 and SEED_fig_6666666_304724_peg_3388.
- Acetaldehyde + H+ + NADH => Ethanol + NAD+ in the cytosol. Alcohol dehydrogenase  reverse rxn  acetaldehyde   ethanol (EC 1.1.1.71), encoded by SEED_fig_6666666_304724_peg_170 or SEED_fig_6666666_304724_peg_2885.
- Ethanol + NAD+ <=> Acetaldehyde + H+ + NADH in the cytosol. Alcohol dehydrogenase (ethanol) (EC 1.1.1.71), encoded by SEED_fig_6666666_304724_peg_170 or SEED_fig_6666666_304724_peg_1763 or SEED_fig_6666666_304724_peg_1792 or SEED_fig_6666666_304724_peg_2522 or SEED_fig_6666666_304724_peg_2885 or SEED_fig_6666666_304724_peg_3586.

Genes: SEED_fig_6666666_304724_peg_212, SEED_fig_6666666_304724_peg_3586, SEED_fig_6666666_304724_peg_3179, SEED_fig_6666666_304724_peg_491, SEED_fig_6666666_304724_peg_3916, SEED_fig_6666666_304724_peg_170, SEED_fig_6666666_304724_peg_2885, SEED_fig_6666666_304724_peg_1763, SEED_fig_6666666_304724_peg_1792, SEED_fig_6666666_304724_peg_2522, SEED_fig_6666666_304724_peg_1801, SEED_fig_6666666_304724_peg_273, SEED_fig_6666666_304724_peg_3388, SEED_fig_6666666_304724_peg_1123, SEED_fig_6666666_304724_peg_294, SEED_fig_6666666_304724_peg_3953, SEED_fig_6666666_304724_peg_3954, SEED_fig_6666666_304724_peg_159, SEED_fig_6666666_304724_peg_124, SEED_fig_6666666_304724_peg_134, SEED_fig_6666666_304724_peg_530, SEED_fig_6666666_304724_peg_315, SEED_fig_6666666_304724_peg_3178, SEED_fig_6666666_304724_peg_3278